626932.184 (emmamglass/ProbioticsAndWomensHealth): Drug metabolism - cytochrome P450
Organism: Alistipes indistinctus
4 reactions and 3 genes.
The model file names no subsystems; reactions are grouped by the subsystem or pathway that their identifiers have in BiGG, VMH, KEGG or MetaCyc, so a group may be only a fragment of its pathway.
Identifiers like acou:A5CBH24_21770 are KEGG genes, often of other species, which seem to stand in for this genome's matching genes.

reaction | equation | compartment | EC | gene rule | PMID
rxn11808_c: 4-Glutathionyl Cyclophosphamide Hydrolase | Aldophosphamide + GSH <-> 4-Glutathionyl cyclophosphamide + H2O | cytosol | 2.5.1.18 | acou:A5CBH24_21770 or ges:VT84_03795 | -
rxn11834_c: 2-phenyl-1,3-propanediol monocarbamate:NAD+ oxidoreductase | 2-Phenyl-1,3-propanediol monocarbamate + NAD <-> 3-Carbamoyl-2-phenylpropionaldehyde + NADH + H+ | cytosol | 1.1.1.1 | ssm:Spirs_1442 | -
rxn11838_c: 4-hydroxy-5-phenyltetrahydro-1,3-oxazin-2-one:NAD+ oxidoreductase | 4-Hydroxy-5-phenyltetrahydro-1,3-oxazin-2-one + NAD -> 5-Phenyl-1,3-oxazinane-2,4-dione + NADH + H+ | cytosol | 1.1.1.1 | ssm:Spirs_1442 | -
rxn11809_c: alcophosphamide:NAD+ oxidoreductase | NADH + H+ + Aldophosphamide <-> Alcophosphamide + NAD | cytosol | 1.1.1.1 | ssm:Spirs_1442 | -